Penicillin and cephalosporin biosynthesis in Comamonas testosteroni (strain CNB-2)
Subsystem of Path2Models BMID000000141217, a genome-scale metabolic model of Comamonas testosteroni (strain CNB-2). It holds 2 reactions and 4 genes.
The model assigns no subsystems; reactions are grouped by the KEGG pathway of their KEGG reaction, so a group may be only a fragment of its pathway. Arrows are two-way because the pipeline did not curate directions.

1. Penicillin amidohydrolase, EC 3.5.1.11
   H2O + penicillin <=> 6-aminopenicillanic acid zwitterion + fatty acid anion  (intracellular)
   Genes: CtCNB1_1748

2. Penicillin hydrolase, EC 3.5.2.6
   H2O + penicillin <=> penicilloic acid  (intracellular)
   Genes: CtCNB1_2080 or CtCNB1_2597 or CtCNB1_4252